Peptidoglycan biosynthesis - Helicobacter pylori Cuz20
KEGG pathway hpu00550
Organism: Helicobacter pylori Cuz20 (Prokaryotes > Bacteria > Campylobacterota > Helicobacter)
The steps and any description are KEGG's general ones. This genome's genes are matched to them by orthology.
Class: Metabolism > Glycan biosynthesis and metabolism

Reactions:
* UDP-N-acetyl-alpha-D-glucosamine => UDP-N-acetyl-3-(1-carboxyvinyl)-D-glucosamine. Phosphoenolpyruvate + UDP-N-acetyl-alpha-D-glucosamine <=> UDP-N-acetyl-3-(1-carboxyvinyl)-D-glucosamine + Orthophosphate (R00660, EC 2.5.1.7). Catalysed by UDP-N-acetylglucosamine 1-carboxyvinyltransferase: HPCU_03520.
* UDP-N-acetyl-3-(1-carboxyvinyl)-D-glucosamine => UDP-N-acetylmuramate. UDP-N-acetylmuramate + NAD+ <=> UDP-N-acetyl-3-(1-carboxyvinyl)-D-glucosamine + NADH + H+ (R03191, EC 1.3.1.98). Catalysed by UDP-N-acetylmuramate dehydrogenase: murB (HPCU_07140).
* UDP-N-acetylmuramate => UDP-N-acetylmuramoyl-L-alanine. ATP + UDP-N-acetylmuramate + L-Alanine <=> ADP + Orthophosphate + UDP-N-acetylmuramoyl-L-alanine (R03193, EC 6.3.2.8). Catalysed by UDP-N-acetylmuramate--alanine ligase: murC (HPCU_03400).
* UDP-N-acetylmuramoyl-L-alanine => UDP-N-acetylmuramoyl-L-alanyl-D-glutamate. ATP + UDP-N-acetylmuramoyl-L-alanine + D-Glutamate <=> ADP + Orthophosphate + UDP-N-acetylmuramoyl-L-alanyl-D-glutamate (R02783, EC 6.3.2.9). Catalysed by UDP-N-acetylmuramoylalanine--D-glutamate ligase: murD (HPCU_02700).
* UDP-N-acetylmuramoyl-L-alanyl-gamma-D-glutamyl-L-lysine + D-Alanyl-D-alanine => UDPMurNAc(oyl-L-Ala-D-gamma-Glu-L-Lys-D-Ala-D-Ala). ATP + UDP-N-acetylmuramoyl-L-alanyl-gamma-D-glutamyl-L-lysine + D-Alanyl-D-alanine <=> ADP + Orthophosphate + UDPMurNAc(oyl-L-Ala-D-gamma-Glu-L-Lys-D-Ala-D-Ala) (R04573, EC 6.3.2.10). Catalysed by UDP-N-acetylmuramoyl-tripeptide--D-alanyl-D-alanine ligase: HPCU_03945.
* UDPMurNAc(oyl-L-Ala-D-gamma-Glu-L-Lys-D-Ala-D-Ala) + di-trans,poly-cis-Undecaprenyl phosphate => MurAc(oyl-L-Ala-D-gamma-Glu-L-Lys-D-Ala-D-Ala)-diphospho-undecaprenol. UDPMurNAc(oyl-L-Ala-D-gamma-Glu-L-Lys-D-Ala-D-Ala) + di-trans,poly-cis-Undecaprenyl phosphate <=> UMP + MurAc(oyl-L-Ala-D-gamma-Glu-L-Lys-D-Ala-D-Ala)-diphospho-undecaprenol (R05629, EC 2.7.8.13). Catalysed by phospho-N-acetylmuramoyl-pentapeptide-transferase: mraY (HPCU_02695).
* MurAc(oyl-L-Ala-D-gamma-Glu-L-Lys-D-Ala-D-Ala)-diphospho-undecaprenol => Undecaprenyl-diphospho-N-acetylmuramoyl-(N-acetylglucosamine)-L-alanyl-gamma-D-glutamyl-L-lysyl-D-alanyl-D-alanine. MurAc(oyl-L-Ala-D-gamma-Glu-L-Lys-D-Ala-D-Ala)-diphospho-undecaprenol + UDP-N-acetyl-alpha-D-glucosamine <=> Undecaprenyl-diphospho-N-acetylmuramoyl-(N-acetylglucosamine)-L-alanyl-gamma-D-glutamyl-L-lysyl-D-alanyl-D-alanine + UDP (R05662, EC 2.4.1.227). Catalysed by UDP-N-acetylglucosamine--N-acetylmuramyl-(pentapeptide) pyrophosphoryl-undecaprenol N-acetylglucosamine transferase: murG (HPCU_05870).
* UDP-N-acetylmuramoyl-L-alanyl-D-glutamate => UDP-N-acetylmuramoyl-L-alanyl-gamma-D-glutamyl-meso-2,6-diaminopimelate. ATP + UDP-N-acetylmuramoyl-L-alanyl-D-glutamate + meso-2,6-Diaminoheptanedioate <=> ADP + Orthophosphate + UDP-N-acetylmuramoyl-L-alanyl-gamma-D-glutamyl-meso-2,6-diaminopimelate (R02788, EC 6.3.2.13). Catalysed by UDP-N-acetylmuramoyl-L-alanyl-D-glutamate--2,6-diaminopimelate ligase: murE (HPCU_07530).
* UDP-N-acetylmuramoyl-L-alanyl-gamma-D-glutamyl-meso-2,6-diaminopimelate + D-Alanyl-D-alanine => UDP-N-acetylmuramoyl-L-alanyl-D-glutamyl-6-carboxy-L-lysyl-D-alanyl-D-alanine. ATP + UDP-N-acetylmuramoyl-L-alanyl-gamma-D-glutamyl-meso-2,6-diaminopimelate + D-Alanyl-D-alanine <=> ADP + Orthophosphate + UDP-N-acetylmuramoyl-L-alanyl-D-glutamyl-6-carboxy-L-lysyl-D-alanyl-D-alanine (R04617, EC 6.3.2.10). Catalysed by UDP-N-acetylmuramoyl-tripeptide--D-alanyl-D-alanine ligase: HPCU_03945.
* UDP-N-acetylmuramoyl-L-alanyl-D-glutamyl-6-carboxy-L-lysyl-D-alanyl-D-alanine + di-trans,poly-cis-Undecaprenyl phosphate => Undecaprenyl-diphospho-N-acetylmuramoyl-L-alanyl-D-glutamyl-meso-2,6-diaminopimeloyl-D-alanyl-D-alanine. UDP-N-acetylmuramoyl-L-alanyl-D-glutamyl-6-carboxy-L-lysyl-D-alanyl-D-alanine + di-trans,poly-cis-Undecaprenyl phosphate <=> UMP + Undecaprenyl-diphospho-N-acetylmuramoyl-L-alanyl-D-glutamyl-meso-2,6-diaminopimeloyl-D-alanyl-D-alanine (R05630, EC 2.7.8.13). Catalysed by phospho-N-acetylmuramoyl-pentapeptide-transferase: mraY.
* Undecaprenyl-diphospho-N-acetylmuramoyl-L-alanyl-D-glutamyl-meso-2,6-diaminopimeloyl-D-alanyl-D-alanine => Undecaprenyl-diphospho-N-acetylmuramoyl-(N-acetylglucosamine)-L-alanyl-D-glutamyl-meso-2,6-diaminopimeloyl-D-alanyl-D-alanine. Undecaprenyl-diphospho-N-acetylmuramoyl-L-alanyl-D-glutamyl-meso-2,6-diaminopimeloyl-D-alanyl-D-alanine + UDP-N-acetyl-alpha-D-glucosamine <=> Undecaprenyl-diphospho-N-acetylmuramoyl-(N-acetylglucosamine)-L-alanyl-D-glutamyl-meso-2,6-diaminopimeloyl-D-alanyl-D-alanine + UDP (R05032, EC 2.4.1.227). Catalysed by UDP-N-acetylglucosamine--N-acetylmuramyl-(pentapeptide) pyrophosphoryl-undecaprenol N-acetylglucosamine transferase: murG.
* UDP-N-acetyl-3-(1-carboxyvinyl)-D-glucosamine => UDP-N-acetylmuramate. UDP-N-acetylmuramate + NADP+ <=> UDP-N-acetyl-3-(1-carboxyvinyl)-D-glucosamine + NADPH + H+ (R03192, EC 1.3.1.98). Catalysed by UDP-N-acetylmuramate dehydrogenase: murB.
* D-Alanine <=> D-Alanyl-D-alanine. ATP + 2 D-Alanine <=> ADP + Orthophosphate + D-Alanyl-D-alanine (R01150, EC 6.3.2.4). Catalysed by D-alanine-D-alanine ligase: ddl (HPCU_03935).
* trans,trans-Farnesyl diphosphate => di-trans,poly-cis-Undecaprenyl diphosphate. trans,trans-Farnesyl diphosphate + 8 Isopentenyl diphosphate <=> di-trans,poly-cis-Undecaprenyl diphosphate + 8 Diphosphate (R06447, EC 2.5.1.31). Catalysed by undecaprenyl diphosphate synthase: HPCU_06210.
* di-trans,poly-cis-Undecaprenyl diphosphate => di-trans,poly-cis-Undecaprenyl phosphate. di-trans,poly-cis-Undecaprenyl diphosphate + H2O <=> di-trans,poly-cis-Undecaprenyl phosphate + Orthophosphate (R05627, EC 3.6.1.27). Catalysed by undecaprenyl-diphosphatase: HPCU_04535.

Other genes on the map:
* HPCU_03260: penicillin-binding protein 1A [K05366; EC 2.4.99.28, 3.4.16.4]
* HPCU_08015: penicillin-binding protein 2 [K05515; EC 3.4.16.4]
* HPCU_07970: cell division protein [K03587; EC 3.4.16.4]
